methyl-coenzyme M oxidation to CO2 in an organism or community that the file does not name
Subsystem of bin9.mdl (vicru93/Community-scale-metabolic-modelling-in-AD), a genome-scale metabolic model of an organism or community that the file does not name. It holds 3 reactions and 7 genes.
The model file names no subsystems; reactions are grouped by the subsystem or pathway that their identifiers have in BiGG, VMH, KEGG or MetaCyc, so a group may be only a fragment of its pathway.

1. FTRMBARK-RXN, EC 2.3.1.-
   5-formyl-H4SPT + Methanofurans → H+ + tetrahydrosarcinapterin + Formyl-methanofurans  (cytosol)
   Genes: bin9_SPAdes_re-assembly_contigs.fa_assembly.RAST.CDS.713_mRNA and bin9_SPAdes_re-assembly_contigs.fa_assembly.RAST.CDS.713 and bin9_SPAdes_re-assembly_contigs.fa_assembly.RAST.CDS.1205

2. MERMBARK-RXN, EC 1.5.99.-, 1.5.98.-
   H+ + 1-[4-({(1R)-1-[(6S,7S)-2-amino-5,7-dimethyl-4-oxo-3,4,5,6,7,8-hexahydropteridin-6-yl]ethyl}amino)phenyl]-5-O-[5-O-({[(2S)-4-carboxylato-1-{[(1S)-1,3-dicarboxylatopropyl]amino}-1-oxobutan-2-yl]oxy}phosphinato)-alpha-DD-ribofuranosyl]-1-deoxy-D-ribitol + Oxidized-Factor-F420 ⇌ 5,10-Methylene-H4SPT + Reduced-Factor-F420  (cytosol)
   Genes: bin9_SPAdes_re-assembly_contigs.fa_assembly.RAST.CDS.1767_mRNA and bin9_SPAdes_re-assembly_contigs.fa_assembly.RAST.CDS.1767

3. MTDMBARK-RXN, EC 1.5.99.-
   2 H+ + 5,10-Methylene-H4SPT + Oxidized-Factor-F420 ⇌ methenyl-tetrahydrosarcinapterin + Reduced-Factor-F420  (cytosol)
   Genes: bin9_SPAdes_re-assembly_contigs.fa_assembly.RAST.CDS.92 and bin9_SPAdes_re-assembly_contigs.fa_assembly.RAST.CDS.92_mRNA

Genes: bin9_SPAdes_re-assembly_contigs.fa_assembly.RAST.CDS.713_mRNA, bin9_SPAdes_re-assembly_contigs.fa_assembly.RAST.CDS.713, bin9_SPAdes_re-assembly_contigs.fa_assembly.RAST.CDS.1205, bin9_SPAdes_re-assembly_contigs.fa_assembly.RAST.CDS.92, bin9_SPAdes_re-assembly_contigs.fa_assembly.RAST.CDS.92_mRNA, bin9_SPAdes_re-assembly_contigs.fa_assembly.RAST.CDS.1767_mRNA, bin9_SPAdes_re-assembly_contigs.fa_assembly.RAST.CDS.1767